Merged_Matrix_Aarash_Sampling (opencobra/cobratoolbox): Reactions with no subsystem (part 158 of 165)
Organism: Escherichia coli str. K-12 substr. MG1655
21493 reactions and 207 genes.

reaction | equation | compartment | EC | gene rule | PMID
tl_term_b3642_12_rib_RF2_1 | 12 RF2_mono + 12 RF3_mono.GDP + 12 Rrf_mono + rib_70_elo2_b3642_12_cplx ⇌ tl_term_b3642_12_rib_cplx2 | several | - | - | -
tl_term_b3642_12_rib_RF2_2 | 12 GTP C10H12N5O14P3 + 24 H2O + tl_term_b3642_12_rib_cplx2 → 12 EF-G.GDP + 12 EF-Tu.GDP + 12 RF2_mono_inact + 12 RF3_mono.GDP_inact + 12 Rrf_mono_inact + 12 b3642 [aa] + b3642_mRNA_2 + 12 GDP C10H12N5O11P2 + 36 H+ + 36 Phosphate + 12 rib_70 + 12 val3_tRNA | several | - | - | -
tl_term_b3642_1_rib1 | RF1_mono + RF3_mono.GDP + Rrf_mono + rib_70_elo2_b3642_1_cplx ⇌ tl_term_b3642_1_rib_cplx | several | - | - | -
tl_term_b3642_1_rib2 | GTP C10H12N5O14P3 + 2 H2O + tl_term_b3642_1_rib_cplx → EF-G.GDP + EF-Tu.GDP + RF1_mono_inact + RF3_mono.GDP_inact + Rrf_mono_inact + b3642 [aa] + b3642_mRNA_2 + GDP C10H12N5O11P2 + 3 H+ + 3 Phosphate + rib_70 + val3_tRNA | several | - | - | -
tl_term_b3642_1_rib_RF2_1 | RF2_mono + RF3_mono.GDP + Rrf_mono + rib_70_elo2_b3642_1_cplx ⇌ tl_term_b3642_1_rib_cplx2 | several | - | - | -
tl_term_b3642_1_rib_RF2_2 | GTP C10H12N5O14P3 + 2 H2O + tl_term_b3642_1_rib_cplx2 → EF-G.GDP + EF-Tu.GDP + RF2_mono_inact + RF3_mono.GDP_inact + Rrf_mono_inact + b3642 [aa] + b3642_mRNA_2 + GDP C10H12N5O11P2 + 3 H+ + 3 Phosphate + rib_70 + val3_tRNA | several | - | - | -
tl_term_b3642_6_rib1 | 6 RF1_mono + 6 RF3_mono.GDP + 6 Rrf_mono + rib_70_elo2_b3642_6_cplx ⇌ tl_term_b3642_6_rib_cplx | several | - | - | -
tl_term_b3642_6_rib2 | 6 GTP C10H12N5O14P3 + 12 H2O + tl_term_b3642_6_rib_cplx → 6 EF-G.GDP + 6 EF-Tu.GDP + 6 RF1_mono_inact + 6 RF3_mono.GDP_inact + 6 Rrf_mono_inact + 6 b3642 [aa] + b3642_mRNA_2 + 6 GDP C10H12N5O11P2 + 18 H+ + 18 Phosphate + 6 rib_70 + 6 val3_tRNA | several | - | - | -
tl_term_b3642_6_rib_RF2_1 | 6 RF2_mono + 6 RF3_mono.GDP + 6 Rrf_mono + rib_70_elo2_b3642_6_cplx ⇌ tl_term_b3642_6_rib_cplx2 | several | - | - | -
tl_term_b3642_6_rib_RF2_2 | 6 GTP C10H12N5O14P3 + 12 H2O + tl_term_b3642_6_rib_cplx2 → 6 EF-G.GDP + 6 EF-Tu.GDP + 6 RF2_mono_inact + 6 RF3_mono.GDP_inact + 6 Rrf_mono_inact + 6 b3642 [aa] + b3642_mRNA_2 + 6 GDP C10H12N5O11P2 + 18 H+ + 18 Phosphate + 6 rib_70 + 6 val3_tRNA | several | - | - | -
tl_term_b3648_12_rib1 | 12 RF1_mono + 12 RF3_mono.GDP + 12 Rrf_mono + rib_70_elo2_b3648_12_cplx ⇌ tl_term_b3648_12_rib_cplx | several | - | - | -
tl_term_b3648_12_rib2 | 12 GTP C10H12N5O14P3 + 24 H2O + tl_term_b3648_12_rib_cplx → 12 EF-G.GDP + 12 EF-Tu.GDP + 12 RF1_mono_inact + 12 RF3_mono.GDP_inact + 12 Rrf_mono_inact + 12 asp1_tRNA + 12 b3648 [aa] + b3648_mRNA_2 + 12 GDP C10H12N5O11P2 + 36 H+ + 36 Phosphate + 12 rib_70 | several | - | - | -
b3648_CONV2 | b3648_mRNA_2 → b3648_mRNA_1 | several | - | - | -
tl_term_b3648_1_rib1 | RF1_mono + RF3_mono.GDP + Rrf_mono + rib_70_elo2_b3648_1_cplx ⇌ tl_term_b3648_1_rib_cplx | several | - | - | -
tl_term_b3648_1_rib2 | GTP C10H12N5O14P3 + 2 H2O + tl_term_b3648_1_rib_cplx → EF-G.GDP + EF-Tu.GDP + RF1_mono_inact + RF3_mono.GDP_inact + Rrf_mono_inact + asp1_tRNA + b3648 [aa] + b3648_mRNA_2 + GDP C10H12N5O11P2 + 3 H+ + 3 Phosphate + rib_70 | several | - | - | -
tl_term_b3648_6_rib1 | 6 RF1_mono + 6 RF3_mono.GDP + 6 Rrf_mono + rib_70_elo2_b3648_6_cplx ⇌ tl_term_b3648_6_rib_cplx | several | - | - | -
tl_term_b3648_6_rib2 | 6 GTP C10H12N5O14P3 + 12 H2O + tl_term_b3648_6_rib_cplx → 6 EF-G.GDP + 6 EF-Tu.GDP + 6 RF1_mono_inact + 6 RF3_mono.GDP_inact + 6 Rrf_mono_inact + 6 asp1_tRNA + 6 b3648 [aa] + b3648_mRNA_2 + 6 GDP C10H12N5O11P2 + 18 H+ + 18 Phosphate + 6 rib_70 | several | - | - | -
tl_term_b3649_1_rib1 | RF1_mono + RF3_mono.GDP + Rrf_mono + rib_70_elo2_b3649_1_cplx ⇌ tl_term_b3649_1_rib_cplx | several | - | - | -
tl_term_b3649_1_rib2 | GTP C10H12N5O14P3 + 2 H2O + tl_term_b3649_1_rib_cplx → EF-G.GDP + EF-Tu.GDP + RF1_mono_inact + RF3_mono.GDP_inact + Rrf_mono_inact + arg1_tRNA + b3649 [aa] + b3649_mRNA_2 + GDP C10H12N5O11P2 + 3 H+ + 3 Phosphate + rib_70 | several | - | - | -
tl_term_b3649_1_rib_RF2_1 | RF2_mono + RF3_mono.GDP + Rrf_mono + rib_70_elo2_b3649_1_cplx ⇌ tl_term_b3649_1_rib_cplx2 | several | - | - | -
tl_term_b3649_1_rib_RF2_2 | GTP C10H12N5O14P3 + 2 H2O + tl_term_b3649_1_rib_cplx2 → EF-G.GDP + EF-Tu.GDP + RF2_mono_inact + RF3_mono.GDP_inact + Rrf_mono_inact + arg1_tRNA + b3649 [aa] + b3649_mRNA_2 + GDP C10H12N5O11P2 + 3 H+ + 3 Phosphate + rib_70 | several | - | - | -
tl_term_b3649_2_rib1 | 2 RF1_mono + 2 RF3_mono.GDP + 2 Rrf_mono + rib_70_elo2_b3649_2_cplx ⇌ tl_term_b3649_2_rib_cplx | several | - | - | -
tl_term_b3649_2_rib2 | 2 GTP C10H12N5O14P3 + 4 H2O + tl_term_b3649_2_rib_cplx → 2 EF-G.GDP + 2 EF-Tu.GDP + 2 RF1_mono_inact + 2 RF3_mono.GDP_inact + 2 Rrf_mono_inact + 2 arg1_tRNA + 2 b3649 [aa] + b3649_mRNA_2 + 2 GDP C10H12N5O11P2 + 6 H+ + 6 Phosphate + 2 rib_70 | several | - | - | -
tl_term_b3649_2_rib_RF2_1 | 2 RF2_mono + 2 RF3_mono.GDP + 2 Rrf_mono + rib_70_elo2_b3649_2_cplx ⇌ tl_term_b3649_2_rib_cplx2 | several | - | - | -
tl_term_b3649_2_rib_RF2_2 | 2 GTP C10H12N5O14P3 + 4 H2O + tl_term_b3649_2_rib_cplx2 → 2 EF-G.GDP + 2 EF-Tu.GDP + 2 RF2_mono_inact + 2 RF3_mono.GDP_inact + 2 Rrf_mono_inact + 2 arg1_tRNA + 2 b3649 [aa] + b3649_mRNA_2 + 2 GDP C10H12N5O11P2 + 6 H+ + 6 Phosphate + 2 rib_70 | several | - | - | -
tl_term_b3649_5_rib1 | 5 RF1_mono + 5 RF3_mono.GDP + 5 Rrf_mono + rib_70_elo2_b3649_5_cplx ⇌ tl_term_b3649_5_rib_cplx | several | - | - | -
tl_term_b3649_5_rib2 | 5 GTP C10H12N5O14P3 + 10 H2O + tl_term_b3649_5_rib_cplx → 5 EF-G.GDP + 5 EF-Tu.GDP + 5 RF1_mono_inact + 5 RF3_mono.GDP_inact + 5 Rrf_mono_inact + 5 arg1_tRNA + 5 b3649 [aa] + b3649_mRNA_2 + 5 GDP C10H12N5O11P2 + 15 H+ + 15 Phosphate + 5 rib_70 | several | - | - | -
tl_term_b3649_5_rib_RF2_1 | 5 RF2_mono + 5 RF3_mono.GDP + 5 Rrf_mono + rib_70_elo2_b3649_5_cplx ⇌ tl_term_b3649_5_rib_cplx2 | several | - | - | -
tl_term_b3649_5_rib_RF2_2 | 5 GTP C10H12N5O14P3 + 10 H2O + tl_term_b3649_5_rib_cplx2 → 5 EF-G.GDP + 5 EF-Tu.GDP + 5 RF2_mono_inact + 5 RF3_mono.GDP_inact + 5 Rrf_mono_inact + 5 arg1_tRNA + 5 b3649 [aa] + b3649_mRNA_2 + 5 GDP C10H12N5O11P2 + 15 H+ + 15 Phosphate + 5 rib_70 | several | - | - | -
tl_term_b3650_1_rib1 | RF1_mono + RF3_mono.GDP + Rrf_mono + rib_70_elo2_b3650_1_cplx ⇌ tl_term_b3650_1_rib_cplx | several | - | - | -
tl_term_b3650_1_rib2 | GTP C10H12N5O14P3 + 2 H2O + tl_term_b3650_1_rib_cplx → EF-G.GDP + EF-Tu.GDP + RF1_mono_inact + RF3_mono.GDP_inact + Rrf_mono_inact + asn1_tRNA + b3650 [aa] + b3650_mRNA_2 + GDP C10H12N5O11P2 + 3 H+ + 3 Phosphate + rib_70 | several | - | - | -
tl_term_b3650_1_rib_RF2_1 | RF2_mono + RF3_mono.GDP + Rrf_mono + rib_70_elo2_b3650_1_cplx ⇌ tl_term_b3650_1_rib_cplx2 | several | - | - | -
tl_term_b3650_1_rib_RF2_2 | GTP C10H12N5O14P3 + 2 H2O + tl_term_b3650_1_rib_cplx2 → EF-G.GDP + EF-Tu.GDP + RF2_mono_inact + RF3_mono.GDP_inact + Rrf_mono_inact + asn1_tRNA + b3650 [aa] + b3650_mRNA_2 + GDP C10H12N5O11P2 + 3 H+ + 3 Phosphate + rib_70 | several | - | - | -
tl_term_b3650_20_rib1 | 20 RF1_mono + 20 RF3_mono.GDP + 20 Rrf_mono + rib_70_elo2_b3650_20_cplx ⇌ tl_term_b3650_20_rib_cplx | several | - | - | -
tl_term_b3650_20_rib2 | 20 GTP C10H12N5O14P3 + 40 H2O + tl_term_b3650_20_rib_cplx → 20 EF-G.GDP + 20 EF-Tu.GDP + 20 RF1_mono_inact + 20 RF3_mono.GDP_inact + 20 Rrf_mono_inact + 20 asn1_tRNA + 20 b3650 [aa] + b3650_mRNA_2 + 20 GDP C10H12N5O11P2 + 60 H+ + 60 Phosphate + 20 rib_70 | several | - | - | -
tl_term_b3650_20_rib_RF2_1 | 20 RF2_mono + 20 RF3_mono.GDP + 20 Rrf_mono + rib_70_elo2_b3650_20_cplx ⇌ tl_term_b3650_20_rib_cplx2 | several | - | - | -
tl_term_b3650_20_rib_RF2_2 | 20 GTP C10H12N5O14P3 + 40 H2O + tl_term_b3650_20_rib_cplx2 → 20 EF-G.GDP + 20 EF-Tu.GDP + 20 RF2_mono_inact + 20 RF3_mono.GDP_inact + 20 Rrf_mono_inact + 20 asn1_tRNA + 20 b3650 [aa] + b3650_mRNA_2 + 20 GDP C10H12N5O11P2 + 60 H+ + 60 Phosphate + 20 rib_70 | several | - | - | -
tl_term_b3650_41_rib1 | 41 RF1_mono + 41 RF3_mono.GDP + 41 Rrf_mono + rib_70_elo2_b3650_41_cplx ⇌ tl_term_b3650_41_rib_cplx | several | - | - | -
tl_term_b3650_41_rib2 | 41 GTP C10H12N5O14P3 + 82 H2O + tl_term_b3650_41_rib_cplx → 41 EF-G.GDP + 41 EF-Tu.GDP + 41 RF1_mono_inact + 41 RF3_mono.GDP_inact + 41 Rrf_mono_inact + 41 asn1_tRNA + 41 b3650 [aa] + b3650_mRNA_2 + 41 GDP C10H12N5O11P2 + 123 H+ + 123 Phosphate + 41 rib_70 | several | - | - | -
tl_term_b3650_41_rib_RF2_1 | 41 RF2_mono + 41 RF3_mono.GDP + 41 Rrf_mono + rib_70_elo2_b3650_41_cplx ⇌ tl_term_b3650_41_rib_cplx2 | several | - | - | -
tl_term_b3650_41_rib_RF2_2 | 41 GTP C10H12N5O14P3 + 82 H2O + tl_term_b3650_41_rib_cplx2 → 41 EF-G.GDP + 41 EF-Tu.GDP + 41 RF2_mono_inact + 41 RF3_mono.GDP_inact + 41 Rrf_mono_inact + 41 asn1_tRNA + 41 b3650 [aa] + b3650_mRNA_2 + 41 GDP C10H12N5O11P2 + 123 H+ + 123 Phosphate + 41 rib_70 | several | - | - | -
tl_term_b3651_13_rib1 | 13 RF1_mono + 13 RF3_mono.GDP + 13 Rrf_mono + rib_70_elo2_b3651_13_cplx ⇌ tl_term_b3651_13_rib_cplx | several | - | - | -
tl_term_b3651_13_rib2 | 13 GTP C10H12N5O14P3 + 26 H2O + tl_term_b3651_13_rib_cplx → 13 EF-G.GDP + 13 EF-Tu.GDP + 13 RF1_mono_inact + 13 RF3_mono.GDP_inact + 13 Rrf_mono_inact + 13 b3651 [aa] + b3651_mRNA_2 + 13 GDP C10H12N5O11P2 + 13 glyU_tRNA + 39 H+ + 39 Phosphate + 13 rib_70 | several | - | - | -
tl_term_b3651_13_rib_RF2_1 | 13 RF2_mono + 13 RF3_mono.GDP + 13 Rrf_mono + rib_70_elo2_b3651_13_cplx ⇌ tl_term_b3651_13_rib_cplx2 | several | - | - | -
tl_term_b3651_13_rib_RF2_2 | 13 GTP C10H12N5O14P3 + 26 H2O + tl_term_b3651_13_rib_cplx2 → 13 EF-G.GDP + 13 EF-Tu.GDP + 13 RF2_mono_inact + 13 RF3_mono.GDP_inact + 13 Rrf_mono_inact + 13 b3651 [aa] + b3651_mRNA_2 + 13 GDP C10H12N5O11P2 + 13 glyU_tRNA + 39 H+ + 39 Phosphate + 13 rib_70 | several | - | - | -
tl_term_b3651_1_rib1 | RF1_mono + RF3_mono.GDP + Rrf_mono + rib_70_elo2_b3651_1_cplx ⇌ tl_term_b3651_1_rib_cplx | several | - | - | -
tl_term_b3651_1_rib2 | GTP C10H12N5O14P3 + 2 H2O + tl_term_b3651_1_rib_cplx → EF-G.GDP + EF-Tu.GDP + RF1_mono_inact + RF3_mono.GDP_inact + Rrf_mono_inact + b3651 [aa] + b3651_mRNA_2 + GDP C10H12N5O11P2 + glyU_tRNA + 3 H+ + 3 Phosphate + rib_70 | several | - | - | -
tl_term_b3651_1_rib_RF2_1 | RF2_mono + RF3_mono.GDP + Rrf_mono + rib_70_elo2_b3651_1_cplx ⇌ tl_term_b3651_1_rib_cplx2 | several | - | - | -
tl_term_b3651_1_rib_RF2_2 | GTP C10H12N5O14P3 + 2 H2O + tl_term_b3651_1_rib_cplx2 → EF-G.GDP + EF-Tu.GDP + RF2_mono_inact + RF3_mono.GDP_inact + Rrf_mono_inact + b3651 [aa] + b3651_mRNA_2 + GDP C10H12N5O11P2 + glyU_tRNA + 3 H+ + 3 Phosphate + rib_70 | several | - | - | -
tl_term_b3651_6_rib1 | 6 RF1_mono + 6 RF3_mono.GDP + 6 Rrf_mono + rib_70_elo2_b3651_6_cplx ⇌ tl_term_b3651_6_rib_cplx | several | - | - | -
tl_term_b3651_6_rib2 | 6 GTP C10H12N5O14P3 + 12 H2O + tl_term_b3651_6_rib_cplx → 6 EF-G.GDP + 6 EF-Tu.GDP + 6 RF1_mono_inact + 6 RF3_mono.GDP_inact + 6 Rrf_mono_inact + 6 b3651 [aa] + b3651_mRNA_2 + 6 GDP C10H12N5O11P2 + 6 glyU_tRNA + 18 H+ + 18 Phosphate + 6 rib_70 | several | - | - | -
tl_term_b3651_6_rib_RF2_1 | 6 RF2_mono + 6 RF3_mono.GDP + 6 Rrf_mono + rib_70_elo2_b3651_6_cplx ⇌ tl_term_b3651_6_rib_cplx2 | several | - | - | -
tl_term_b3651_6_rib_RF2_2 | 6 GTP C10H12N5O14P3 + 12 H2O + tl_term_b3651_6_rib_cplx2 → 6 EF-G.GDP + 6 EF-Tu.GDP + 6 RF2_mono_inact + 6 RF3_mono.GDP_inact + 6 Rrf_mono_inact + 6 b3651 [aa] + b3651_mRNA_2 + 6 GDP C10H12N5O11P2 + 6 glyU_tRNA + 18 H+ + 18 Phosphate + 6 rib_70 | several | - | - | -
tl_term_b3652_1_rib1 | RF1_mono + RF3_mono.GDP + Rrf_mono + rib_70_elo2_b3652_1_cplx ⇌ tl_term_b3652_1_rib_cplx | several | - | - | -
tl_term_b3652_1_rib2 | GTP C10H12N5O14P3 + 2 H2O + tl_term_b3652_1_rib_cplx → EF-G.GDP + EF-Tu.GDP + RF1_mono_inact + RF3_mono.GDP_inact + Rrf_mono_inact + ala1_tRNA + b3652 [aa] + b3652_mRNA_2 + GDP C10H12N5O11P2 + 3 H+ + 3 Phosphate + rib_70 | several | - | - | -
tl_term_b3652_1_rib_RF2_1 | RF2_mono + RF3_mono.GDP + Rrf_mono + rib_70_elo2_b3652_1_cplx ⇌ tl_term_b3652_1_rib_cplx2 | several | - | - | -
tl_term_b3652_1_rib_RF2_2 | GTP C10H12N5O14P3 + 2 H2O + tl_term_b3652_1_rib_cplx2 → EF-G.GDP + EF-Tu.GDP + RF2_mono_inact + RF3_mono.GDP_inact + Rrf_mono_inact + ala1_tRNA + b3652 [aa] + b3652_mRNA_2 + GDP C10H12N5O11P2 + 3 H+ + 3 Phosphate + rib_70 | several | - | - | -
tl_term_b3652_20_rib1 | 20 RF1_mono + 20 RF3_mono.GDP + 20 Rrf_mono + rib_70_elo2_b3652_20_cplx ⇌ tl_term_b3652_20_rib_cplx | several | - | - | -
tl_term_b3652_20_rib2 | 20 GTP C10H12N5O14P3 + 40 H2O + tl_term_b3652_20_rib_cplx → 20 EF-G.GDP + 20 EF-Tu.GDP + 20 RF1_mono_inact + 20 RF3_mono.GDP_inact + 20 Rrf_mono_inact + 20 ala1_tRNA + 20 b3652 [aa] + b3652_mRNA_2 + 20 GDP C10H12N5O11P2 + 60 H+ + 60 Phosphate + 20 rib_70 | several | - | - | -
tl_term_b3652_20_rib_RF2_1 | 20 RF2_mono + 20 RF3_mono.GDP + 20 Rrf_mono + rib_70_elo2_b3652_20_cplx ⇌ tl_term_b3652_20_rib_cplx2 | several | - | - | -
tl_term_b3652_20_rib_RF2_2 | 20 GTP C10H12N5O14P3 + 40 H2O + tl_term_b3652_20_rib_cplx2 → 20 EF-G.GDP + 20 EF-Tu.GDP + 20 RF2_mono_inact + 20 RF3_mono.GDP_inact + 20 Rrf_mono_inact + 20 ala1_tRNA + 20 b3652 [aa] + b3652_mRNA_2 + 20 GDP C10H12N5O11P2 + 60 H+ + 60 Phosphate + 20 rib_70 | several | - | - | -
tl_term_b3652_40_rib1 | 40 RF1_mono + 40 RF3_mono.GDP + 40 Rrf_mono + rib_70_elo2_b3652_40_cplx ⇌ tl_term_b3652_40_rib_cplx | several | - | - | -
tl_term_b3652_40_rib2 | 40 GTP C10H12N5O14P3 + 80 H2O + tl_term_b3652_40_rib_cplx → 40 EF-G.GDP + 40 EF-Tu.GDP + 40 RF1_mono_inact + 40 RF3_mono.GDP_inact + 40 Rrf_mono_inact + 40 ala1_tRNA + 40 b3652 [aa] + b3652_mRNA_2 + 40 GDP C10H12N5O11P2 + 120 H+ + 120 Phosphate + 40 rib_70 | several | - | - | -
tl_term_b3652_40_rib_RF2_1 | 40 RF2_mono + 40 RF3_mono.GDP + 40 Rrf_mono + rib_70_elo2_b3652_40_cplx ⇌ tl_term_b3652_40_rib_cplx2 | several | - | - | -
tl_term_b3652_40_rib_RF2_2 | 40 GTP C10H12N5O14P3 + 80 H2O + tl_term_b3652_40_rib_cplx2 → 40 EF-G.GDP + 40 EF-Tu.GDP + 40 RF2_mono_inact + 40 RF3_mono.GDP_inact + 40 Rrf_mono_inact + 40 ala1_tRNA + 40 b3652 [aa] + b3652_mRNA_2 + 40 GDP C10H12N5O11P2 + 120 H+ + 120 Phosphate + 40 rib_70 | several | - | - | -
tl_term_b3670_1_rib1 | RF1_mono + RF3_mono.GDP + Rrf_mono + rib_70_elo2_b3670_1_cplx ⇌ tl_term_b3670_1_rib_cplx | several | - | - | -
tl_term_b3670_1_rib2 | GTP C10H12N5O14P3 + 2 H2O + tl_term_b3670_1_rib_cplx → EF-G.GDP + EF-Tu.GDP + RF1_mono_inact + RF3_mono.GDP_inact + Rrf_mono_inact + b3670 [aa] + b3670_mRNA_2 + GDP C10H12N5O11P2 + gln1_tRNA + 3 H+ + 3 Phosphate + rib_70 | several | - | - | -
b3670_CONV2 | b3670_mRNA_2 → b3670_mRNA_1 | several | - | - | -
tl_term_b3670_1_rib_RF2_1 | RF2_mono + RF3_mono.GDP + Rrf_mono + rib_70_elo2_b3670_1_cplx ⇌ tl_term_b3670_1_rib_cplx2 | several | - | - | -
tl_term_b3670_1_rib_RF2_2 | GTP C10H12N5O14P3 + 2 H2O + tl_term_b3670_1_rib_cplx2 → EF-G.GDP + EF-Tu.GDP + RF2_mono_inact + RF3_mono.GDP_inact + Rrf_mono_inact + b3670 [aa] + b3670_mRNA_2 + GDP C10H12N5O11P2 + gln1_tRNA + 3 H+ + 3 Phosphate + rib_70 | several | - | - | -
tl_term_b3670_2_rib1 | 2 RF1_mono + 2 RF3_mono.GDP + 2 Rrf_mono + rib_70_elo2_b3670_2_cplx ⇌ tl_term_b3670_2_rib_cplx | several | - | - | -
tl_term_b3670_2_rib2 | 2 GTP C10H12N5O14P3 + 4 H2O + tl_term_b3670_2_rib_cplx → 2 EF-G.GDP + 2 EF-Tu.GDP + 2 RF1_mono_inact + 2 RF3_mono.GDP_inact + 2 Rrf_mono_inact + 2 b3670 [aa] + b3670_mRNA_2 + 2 GDP C10H12N5O11P2 + 2 gln1_tRNA + 6 H+ + 6 Phosphate + 2 rib_70 | several | - | - | -
tl_term_b3670_2_rib_RF2_1 | 2 RF2_mono + 2 RF3_mono.GDP + 2 Rrf_mono + rib_70_elo2_b3670_2_cplx ⇌ tl_term_b3670_2_rib_cplx2 | several | - | - | -
tl_term_b3670_2_rib_RF2_2 | 2 GTP C10H12N5O14P3 + 4 H2O + tl_term_b3670_2_rib_cplx2 → 2 EF-G.GDP + 2 EF-Tu.GDP + 2 RF2_mono_inact + 2 RF3_mono.GDP_inact + 2 Rrf_mono_inact + 2 b3670 [aa] + b3670_mRNA_2 + 2 GDP C10H12N5O11P2 + 2 gln1_tRNA + 6 H+ + 6 Phosphate + 2 rib_70 | several | - | - | -
tl_term_b3670_5_rib1 | 5 RF1_mono + 5 RF3_mono.GDP + 5 Rrf_mono + rib_70_elo2_b3670_5_cplx ⇌ tl_term_b3670_5_rib_cplx | several | - | - | -
tl_term_b3670_5_rib2 | 5 GTP C10H12N5O14P3 + 10 H2O + tl_term_b3670_5_rib_cplx → 5 EF-G.GDP + 5 EF-Tu.GDP + 5 RF1_mono_inact + 5 RF3_mono.GDP_inact + 5 Rrf_mono_inact + 5 b3670 [aa] + b3670_mRNA_2 + 5 GDP C10H12N5O11P2 + 5 gln1_tRNA + 15 H+ + 15 Phosphate + 5 rib_70 | several | - | - | -
tl_term_b3670_5_rib_RF2_1 | 5 RF2_mono + 5 RF3_mono.GDP + 5 Rrf_mono + rib_70_elo2_b3670_5_cplx ⇌ tl_term_b3670_5_rib_cplx2 | several | - | - | -
tl_term_b3670_5_rib_RF2_2 | 5 GTP C10H12N5O14P3 + 10 H2O + tl_term_b3670_5_rib_cplx2 → 5 EF-G.GDP + 5 EF-Tu.GDP + 5 RF2_mono_inact + 5 RF3_mono.GDP_inact + 5 Rrf_mono_inact + 5 b3670 [aa] + b3670_mRNA_2 + 5 GDP C10H12N5O11P2 + 5 gln1_tRNA + 15 H+ + 15 Phosphate + 5 rib_70 | several | - | - | -
tl_term_b3671_16_rib1 | 16 RF1_mono + 16 RF3_mono.GDP + 16 Rrf_mono + rib_70_elo2_b3671_16_cplx ⇌ tl_term_b3671_16_rib_cplx | several | - | - | -
tl_term_b3671_16_rib2 | 16 GTP C10H12N5O14P3 + 32 H2O + tl_term_b3671_16_rib_cplx → 16 EF-G.GDP + 16 EF-Tu.GDP + 16 RF1_mono_inact + 16 RF3_mono.GDP_inact + 16 Rrf_mono_inact + 16 b3671 [aa] + b3671_mRNA_2 + 16 GDP C10H12N5O11P2 + 16 glu1_tRNA + 48 H+ + 48 Phosphate + 16 rib_70 | several | - | - | -
b3671_CONV2 | b3671_mRNA_2 → b3671_mRNA_1 | several | - | - | -
tl_term_b3671_16_rib_RF2_1 | 16 RF2_mono + 16 RF3_mono.GDP + 16 Rrf_mono + rib_70_elo2_b3671_16_cplx ⇌ tl_term_b3671_16_rib_cplx2 | several | - | - | -
tl_term_b3671_16_rib_RF2_2 | 16 GTP C10H12N5O14P3 + 32 H2O + tl_term_b3671_16_rib_cplx2 → 16 EF-G.GDP + 16 EF-Tu.GDP + 16 RF2_mono_inact + 16 RF3_mono.GDP_inact + 16 Rrf_mono_inact + 16 b3671 [aa] + b3671_mRNA_2 + 16 GDP C10H12N5O11P2 + 16 glu1_tRNA + 48 H+ + 48 Phosphate + 16 rib_70 | several | - | - | -
tl_term_b3671_1_rib1 | RF1_mono + RF3_mono.GDP + Rrf_mono + rib_70_elo2_b3671_1_cplx ⇌ tl_term_b3671_1_rib_cplx | several | - | - | -
tl_term_b3671_1_rib2 | GTP C10H12N5O14P3 + 2 H2O + tl_term_b3671_1_rib_cplx → EF-G.GDP + EF-Tu.GDP + RF1_mono_inact + RF3_mono.GDP_inact + Rrf_mono_inact + b3671 [aa] + b3671_mRNA_2 + GDP C10H12N5O11P2 + glu1_tRNA + 3 H+ + 3 Phosphate + rib_70 | several | - | - | -
tl_term_b3671_1_rib_RF2_1 | RF2_mono + RF3_mono.GDP + Rrf_mono + rib_70_elo2_b3671_1_cplx ⇌ tl_term_b3671_1_rib_cplx2 | several | - | - | -
tl_term_b3671_1_rib_RF2_2 | GTP C10H12N5O14P3 + 2 H2O + tl_term_b3671_1_rib_cplx2 → EF-G.GDP + EF-Tu.GDP + RF2_mono_inact + RF3_mono.GDP_inact + Rrf_mono_inact + b3671 [aa] + b3671_mRNA_2 + GDP C10H12N5O11P2 + glu1_tRNA + 3 H+ + 3 Phosphate + rib_70 | several | - | - | -
tl_term_b3671_33_rib1 | 33 RF1_mono + 33 RF3_mono.GDP + 33 Rrf_mono + rib_70_elo2_b3671_33_cplx ⇌ tl_term_b3671_33_rib_cplx | several | - | - | -
tl_term_b3671_33_rib2 | 33 GTP C10H12N5O14P3 + 66 H2O + tl_term_b3671_33_rib_cplx → 33 EF-G.GDP + 33 EF-Tu.GDP + 33 RF1_mono_inact + 33 RF3_mono.GDP_inact + 33 Rrf_mono_inact + 33 b3671 [aa] + b3671_mRNA_2 + 33 GDP C10H12N5O11P2 + 33 glu1_tRNA + 99 H+ + 99 Phosphate + 33 rib_70 | several | - | - | -
tl_term_b3671_33_rib_RF2_1 | 33 RF2_mono + 33 RF3_mono.GDP + 33 Rrf_mono + rib_70_elo2_b3671_33_cplx ⇌ tl_term_b3671_33_rib_cplx2 | several | - | - | -
tl_term_b3671_33_rib_RF2_2 | 33 GTP C10H12N5O14P3 + 66 H2O + tl_term_b3671_33_rib_cplx2 → 33 EF-G.GDP + 33 EF-Tu.GDP + 33 RF2_mono_inact + 33 RF3_mono.GDP_inact + 33 Rrf_mono_inact + 33 b3671 [aa] + b3671_mRNA_2 + 33 GDP C10H12N5O11P2 + 33 glu1_tRNA + 99 H+ + 99 Phosphate + 33 rib_70 | several | - | - | -
tl_term_b3672_1_rib1 | RF2_mono + RF3_mono.GDP + Rrf_mono + rib_70_elo2_b3672_1_cplx ⇌ tl_term_b3672_1_rib_cplx | several | - | - | -
tl_term_b3672_1_rib2 | GTP C10H12N5O14P3 + 2 H2O + tl_term_b3672_1_rib_cplx → EF-G.GDP + EF-Tu.GDP + RF2_mono_inact + RF3_mono.GDP_inact + Rrf_mono_inact + b3672 [aa] + b3672_mRNA_2 + GDP C10H12N5O11P2 + 3 H+ + 3 Phosphate + pro1_tRNA + rib_70 | several | - | - | -
tl_term_b3703_1_rib1 | RF1_mono + RF3_mono.GDP + Rrf_mono + rib_70_elo2_b3703_1_cplx ⇌ tl_term_b3703_1_rib_cplx | several | - | - | -
tl_term_b3703_1_rib2 | GTP C10H12N5O14P3 + 2 H2O + tl_term_b3703_1_rib_cplx → EF-G.GDP + EF-Tu.GDP + RF1_mono_inact + RF3_mono.GDP_inact + Rrf_mono_inact + b3703 [aa] + b3703_mRNA_2 + GDP C10H12N5O11P2 + 3 H+ + lys1_tRNA + 3 Phosphate + rib_70 | several | - | - | -
tl_term_b3703_1_rib_RF2_1 | RF2_mono + RF3_mono.GDP + Rrf_mono + rib_70_elo2_b3703_1_cplx ⇌ tl_term_b3703_1_rib_cplx2 | several | - | - | -
tl_term_b3703_1_rib_RF2_2 | GTP C10H12N5O14P3 + 2 H2O + tl_term_b3703_1_rib_cplx2 → EF-G.GDP + EF-Tu.GDP + RF2_mono_inact + RF3_mono.GDP_inact + Rrf_mono_inact + b3703 [aa] + b3703_mRNA_2 + GDP C10H12N5O11P2 + 3 H+ + lys1_tRNA + 3 Phosphate + rib_70 | several | - | - | -
tl_term_b3703_2_rib1 | 2 RF1_mono + 2 RF3_mono.GDP + 2 Rrf_mono + rib_70_elo2_b3703_2_cplx ⇌ tl_term_b3703_2_rib_cplx | several | - | - | -
tl_term_b3703_2_rib2 | 2 GTP C10H12N5O14P3 + 4 H2O + tl_term_b3703_2_rib_cplx → 2 EF-G.GDP + 2 EF-Tu.GDP + 2 RF1_mono_inact + 2 RF3_mono.GDP_inact + 2 Rrf_mono_inact + 2 b3703 [aa] + b3703_mRNA_2 + 2 GDP C10H12N5O11P2 + 6 H+ + 2 lys1_tRNA + 6 Phosphate + 2 rib_70 | several | - | - | -
tl_term_b3703_2_rib_RF2_1 | 2 RF2_mono + 2 RF3_mono.GDP + 2 Rrf_mono + rib_70_elo2_b3703_2_cplx ⇌ tl_term_b3703_2_rib_cplx2 | several | - | - | -
tl_term_b3703_2_rib_RF2_2 | 2 GTP C10H12N5O14P3 + 4 H2O + tl_term_b3703_2_rib_cplx2 → 2 EF-G.GDP + 2 EF-Tu.GDP + 2 RF2_mono_inact + 2 RF3_mono.GDP_inact + 2 Rrf_mono_inact + 2 b3703 [aa] + b3703_mRNA_2 + 2 GDP C10H12N5O11P2 + 6 H+ + 2 lys1_tRNA + 6 Phosphate + 2 rib_70 | several | - | - | -
tl_term_b3704_1_rib1 | RF1_mono + RF3_mono.GDP + Rrf_mono + rib_70_elo2_b3704_1_cplx ⇌ tl_term_b3704_1_rib_cplx | several | - | - | -
tl_term_b3704_1_rib2 | GTP C10H12N5O14P3 + 2 H2O + tl_term_b3704_1_rib_cplx → EF-G.GDP + EF-Tu.GDP + RF1_mono_inact + RF3_mono.GDP_inact + Rrf_mono_inact + b3704 [aa] + b3704_mRNA_2 + GDP C10H12N5O11P2 + 3 H+ + 3 Phosphate + rib_70 + ser1_tRNA | several | - | - | -
tl_term_b3704_3_rib1 | 3 RF1_mono + 3 RF3_mono.GDP + 3 Rrf_mono + rib_70_elo2_b3704_3_cplx ⇌ tl_term_b3704_3_rib_cplx | several | - | - | -
tl_term_b3704_3_rib2 | 3 GTP C10H12N5O14P3 + 6 H2O + tl_term_b3704_3_rib_cplx → 3 EF-G.GDP + 3 EF-Tu.GDP + 3 RF1_mono_inact + 3 RF3_mono.GDP_inact + 3 Rrf_mono_inact + 3 b3704 [aa] + b3704_mRNA_2 + 3 GDP C10H12N5O11P2 + 9 H+ + 9 Phosphate + 3 rib_70 + 3 ser1_tRNA | several | - | - | -
tl_term_b3704_7_rib1 | 7 RF1_mono + 7 RF3_mono.GDP + 7 Rrf_mono + rib_70_elo2_b3704_7_cplx ⇌ tl_term_b3704_7_rib_cplx | several | - | - | -
tl_term_b3704_7_rib2 | 7 GTP C10H12N5O14P3 + 14 H2O + tl_term_b3704_7_rib_cplx → 7 EF-G.GDP + 7 EF-Tu.GDP + 7 RF1_mono_inact + 7 RF3_mono.GDP_inact + 7 Rrf_mono_inact + 7 b3704 [aa] + b3704_mRNA_2 + 7 GDP C10H12N5O11P2 + 21 H+ + 21 Phosphate + 7 rib_70 + 7 ser1_tRNA | several | - | - | -
tl_term_b3706_13_rib1 | 13 RF1_mono + 13 RF3_mono.GDP + 13 Rrf_mono + rib_70_elo2_b3706_13_cplx ⇌ tl_term_b3706_13_rib_cplx | several | - | - | -
tl_term_b3706_13_rib2 | 13 GTP C10H12N5O14P3 + 26 H2O + tl_term_b3706_13_rib_cplx → 13 EF-G.GDP + 13 EF-Tu.GDP + 13 RF1_mono_inact + 13 RF3_mono.GDP_inact + 13 Rrf_mono_inact + 13 b3706 [aa] + b3706_mRNA_2 + 13 GDP C10H12N5O11P2 + 39 H+ + 13 lys1_tRNA + 39 Phosphate + 13 rib_70 | several | - | - | -
tl_term_b3706_13_rib_RF2_1 | 13 RF2_mono + 13 RF3_mono.GDP + 13 Rrf_mono + rib_70_elo2_b3706_13_cplx ⇌ tl_term_b3706_13_rib_cplx2 | several | - | - | -
tl_term_b3706_13_rib_RF2_2 | 13 GTP C10H12N5O14P3 + 26 H2O + tl_term_b3706_13_rib_cplx2 → 13 EF-G.GDP + 13 EF-Tu.GDP + 13 RF2_mono_inact + 13 RF3_mono.GDP_inact + 13 Rrf_mono_inact + 13 b3706 [aa] + b3706_mRNA_2 + 13 GDP C10H12N5O11P2 + 39 H+ + 13 lys1_tRNA + 39 Phosphate + 13 rib_70 | several | - | - | -
tl_term_b3706_1_rib1 | RF1_mono + RF3_mono.GDP + Rrf_mono + rib_70_elo2_b3706_1_cplx ⇌ tl_term_b3706_1_rib_cplx | several | - | - | -
tl_term_b3706_1_rib2 | GTP C10H12N5O14P3 + 2 H2O + tl_term_b3706_1_rib_cplx → EF-G.GDP + EF-Tu.GDP + RF1_mono_inact + RF3_mono.GDP_inact + Rrf_mono_inact + b3706 [aa] + b3706_mRNA_2 + GDP C10H12N5O11P2 + 3 H+ + lys1_tRNA + 3 Phosphate + rib_70 | several | - | - | -
tl_term_b3706_1_rib_RF2_1 | RF2_mono + RF3_mono.GDP + Rrf_mono + rib_70_elo2_b3706_1_cplx ⇌ tl_term_b3706_1_rib_cplx2 | several | - | - | -
tl_term_b3706_1_rib_RF2_2 | GTP C10H12N5O14P3 + 2 H2O + tl_term_b3706_1_rib_cplx2 → EF-G.GDP + EF-Tu.GDP + RF2_mono_inact + RF3_mono.GDP_inact + Rrf_mono_inact + b3706 [aa] + b3706_mRNA_2 + GDP C10H12N5O11P2 + 3 H+ + lys1_tRNA + 3 Phosphate + rib_70 | several | - | - | -
tl_term_b3706_26_rib1 | 26 RF1_mono + 26 RF3_mono.GDP + 26 Rrf_mono + rib_70_elo2_b3706_26_cplx ⇌ tl_term_b3706_26_rib_cplx | several | - | - | -
tl_term_b3706_26_rib2 | 26 GTP C10H12N5O14P3 + 52 H2O + tl_term_b3706_26_rib_cplx → 26 EF-G.GDP + 26 EF-Tu.GDP + 26 RF1_mono_inact + 26 RF3_mono.GDP_inact + 26 Rrf_mono_inact + 26 b3706 [aa] + b3706_mRNA_2 + 26 GDP C10H12N5O11P2 + 78 H+ + 26 lys1_tRNA + 78 Phosphate + 26 rib_70 | several | - | - | -
tl_term_b3706_26_rib_RF2_1 | 26 RF2_mono + 26 RF3_mono.GDP + 26 Rrf_mono + rib_70_elo2_b3706_26_cplx ⇌ tl_term_b3706_26_rib_cplx2 | several | - | - | -
tl_term_b3706_26_rib_RF2_2 | 26 GTP C10H12N5O14P3 + 52 H2O + tl_term_b3706_26_rib_cplx2 → 26 EF-G.GDP + 26 EF-Tu.GDP + 26 RF2_mono_inact + 26 RF3_mono.GDP_inact + 26 Rrf_mono_inact + 26 b3706 [aa] + b3706_mRNA_2 + 26 GDP C10H12N5O11P2 + 78 H+ + 26 lys1_tRNA + 78 Phosphate + 26 rib_70 | several | - | - | -
tl_term_b3731_1_rib1 | RF1_mono + RF3_mono.GDP + Rrf_mono + rib_70_elo2_b3731_1_cplx ⇌ tl_term_b3731_1_rib_cplx | several | - | - | -
tl_term_b3731_1_rib2 | GTP C10H12N5O14P3 + 2 H2O + tl_term_b3731_1_rib_cplx → EF-G.GDP + EF-Tu.GDP + RF1_mono_inact + RF3_mono.GDP_inact + Rrf_mono_inact + b3731 [aa] + b3731_mRNA_2 + GDP C10H12N5O11P2 + 3 H+ + met1_tRNA + 3 Phosphate + rib_70 | several | - | - | -
b3731_CONV2 | b3731_mRNA_2 → b3731_mRNA_1 | several | - | - | -
tl_term_b3731_1_rib_RF2_1 | RF2_mono + RF3_mono.GDP + Rrf_mono + rib_70_elo2_b3731_1_cplx ⇌ tl_term_b3731_1_rib_cplx2 | several | - | - | -
tl_term_b3731_1_rib_RF2_2 | GTP C10H12N5O14P3 + 2 H2O + tl_term_b3731_1_rib_cplx2 → EF-G.GDP + EF-Tu.GDP + RF2_mono_inact + RF3_mono.GDP_inact + Rrf_mono_inact + b3731 [aa] + b3731_mRNA_2 + GDP C10H12N5O11P2 + 3 H+ + met1_tRNA + 3 Phosphate + rib_70 | several | - | - | -
tl_term_b3731_4_rib1 | 4 RF1_mono + 4 RF3_mono.GDP + 4 Rrf_mono + rib_70_elo2_b3731_4_cplx ⇌ tl_term_b3731_4_rib_cplx | several | - | - | -
tl_term_b3731_4_rib2 | 4 GTP C10H12N5O14P3 + 8 H2O + tl_term_b3731_4_rib_cplx → 4 EF-G.GDP + 4 EF-Tu.GDP + 4 RF1_mono_inact + 4 RF3_mono.GDP_inact + 4 Rrf_mono_inact + 4 b3731 [aa] + b3731_mRNA_2 + 4 GDP C10H12N5O11P2 + 12 H+ + 4 met1_tRNA + 12 Phosphate + 4 rib_70 | several | - | - | -
tl_term_b3731_4_rib_RF2_1 | 4 RF2_mono + 4 RF3_mono.GDP + 4 Rrf_mono + rib_70_elo2_b3731_4_cplx ⇌ tl_term_b3731_4_rib_cplx2 | several | - | - | -
tl_term_b3731_4_rib_RF2_2 | 4 GTP C10H12N5O14P3 + 8 H2O + tl_term_b3731_4_rib_cplx2 → 4 EF-G.GDP + 4 EF-Tu.GDP + 4 RF2_mono_inact + 4 RF3_mono.GDP_inact + 4 Rrf_mono_inact + 4 b3731 [aa] + b3731_mRNA_2 + 4 GDP C10H12N5O11P2 + 12 H+ + 4 met1_tRNA + 12 Phosphate + 4 rib_70 | several | - | - | -
tl_term_b3731_8_rib1 | 8 RF1_mono + 8 RF3_mono.GDP + 8 Rrf_mono + rib_70_elo2_b3731_8_cplx ⇌ tl_term_b3731_8_rib_cplx | several | - | - | -
tl_term_b3731_8_rib2 | 8 GTP C10H12N5O14P3 + 16 H2O + tl_term_b3731_8_rib_cplx → 8 EF-G.GDP + 8 EF-Tu.GDP + 8 RF1_mono_inact + 8 RF3_mono.GDP_inact + 8 Rrf_mono_inact + 8 b3731 [aa] + b3731_mRNA_2 + 8 GDP C10H12N5O11P2 + 24 H+ + 8 met1_tRNA + 24 Phosphate + 8 rib_70 | several | - | - | -
tl_term_b3731_8_rib_RF2_1 | 8 RF2_mono + 8 RF3_mono.GDP + 8 Rrf_mono + rib_70_elo2_b3731_8_cplx ⇌ tl_term_b3731_8_rib_cplx2 | several | - | - | -
tl_term_b3731_8_rib_RF2_2 | 8 GTP C10H12N5O14P3 + 16 H2O + tl_term_b3731_8_rib_cplx2 → 8 EF-G.GDP + 8 EF-Tu.GDP + 8 RF2_mono_inact + 8 RF3_mono.GDP_inact + 8 Rrf_mono_inact + 8 b3731 [aa] + b3731_mRNA_2 + 8 GDP C10H12N5O11P2 + 24 H+ + 8 met1_tRNA + 24 Phosphate + 8 rib_70 | several | - | - | -
tl_term_b3732_13_rib1 | 13 RF1_mono + 13 RF3_mono.GDP + 13 Rrf_mono + rib_70_elo2_b3732_13_cplx ⇌ tl_term_b3732_13_rib_cplx | several | - | - | -
tl_term_b3732_13_rib2 | 13 GTP C10H12N5O14P3 + 26 H2O + tl_term_b3732_13_rib_cplx → 13 EF-G.GDP + 13 EF-Tu.GDP + 13 RF1_mono_inact + 13 RF3_mono.GDP_inact + 13 Rrf_mono_inact + 13 b3732 [aa] + b3732_mRNA_2 + 13 GDP C10H12N5O11P2 + 39 H+ + 13 leuU_tRNA + 39 Phosphate + 13 rib_70 | several | - | - | -
b3732_CONV2 | b3732_mRNA_2 → b3732_mRNA_1 | several | - | - | -
tl_term_b3732_13_rib_RF2_1 | 13 RF2_mono + 13 RF3_mono.GDP + 13 Rrf_mono + rib_70_elo2_b3732_13_cplx ⇌ tl_term_b3732_13_rib_cplx2 | several | - | - | -
tl_term_b3732_13_rib_RF2_2 | 13 GTP C10H12N5O14P3 + 26 H2O + tl_term_b3732_13_rib_cplx2 → 13 EF-G.GDP + 13 EF-Tu.GDP + 13 RF2_mono_inact + 13 RF3_mono.GDP_inact + 13 Rrf_mono_inact + 13 b3732 [aa] + b3732_mRNA_2 + 13 GDP C10H12N5O11P2 + 39 H+ + 13 leuU_tRNA + 39 Phosphate + 13 rib_70 | several | - | - | -
tl_term_b3732_1_rib1 | RF1_mono + RF3_mono.GDP + Rrf_mono + rib_70_elo2_b3732_1_cplx ⇌ tl_term_b3732_1_rib_cplx | several | - | - | -
tl_term_b3732_1_rib2 | GTP C10H12N5O14P3 + 2 H2O + tl_term_b3732_1_rib_cplx → EF-G.GDP + EF-Tu.GDP + RF1_mono_inact + RF3_mono.GDP_inact + Rrf_mono_inact + b3732 [aa] + b3732_mRNA_2 + GDP C10H12N5O11P2 + 3 H+ + leuU_tRNA + 3 Phosphate + rib_70 | several | - | - | -
tl_term_b3732_1_rib_RF2_1 | RF2_mono + RF3_mono.GDP + Rrf_mono + rib_70_elo2_b3732_1_cplx ⇌ tl_term_b3732_1_rib_cplx2 | several | - | - | -
tl_term_b3732_1_rib_RF2_2 | GTP C10H12N5O14P3 + 2 H2O + tl_term_b3732_1_rib_cplx2 → EF-G.GDP + EF-Tu.GDP + RF2_mono_inact + RF3_mono.GDP_inact + Rrf_mono_inact + b3732 [aa] + b3732_mRNA_2 + GDP C10H12N5O11P2 + 3 H+ + leuU_tRNA + 3 Phosphate + rib_70 | several | - | - | -
tl_term_b3732_27_rib1 | 27 RF1_mono + 27 RF3_mono.GDP + 27 Rrf_mono + rib_70_elo2_b3732_27_cplx ⇌ tl_term_b3732_27_rib_cplx | several | - | - | -
tl_term_b3732_27_rib2 | 27 GTP C10H12N5O14P3 + 54 H2O + tl_term_b3732_27_rib_cplx → 27 EF-G.GDP + 27 EF-Tu.GDP + 27 RF1_mono_inact + 27 RF3_mono.GDP_inact + 27 Rrf_mono_inact + 27 b3732 [aa] + b3732_mRNA_2 + 27 GDP C10H12N5O11P2 + 81 H+ + 27 leuU_tRNA + 81 Phosphate + 27 rib_70 | several | - | - | -
tl_term_b3732_27_rib_RF2_1 | 27 RF2_mono + 27 RF3_mono.GDP + 27 Rrf_mono + rib_70_elo2_b3732_27_cplx ⇌ tl_term_b3732_27_rib_cplx2 | several | - | - | -
tl_term_b3732_27_rib_RF2_2 | 27 GTP C10H12N5O14P3 + 54 H2O + tl_term_b3732_27_rib_cplx2 → 27 EF-G.GDP + 27 EF-Tu.GDP + 27 RF2_mono_inact + 27 RF3_mono.GDP_inact + 27 Rrf_mono_inact + 27 b3732 [aa] + b3732_mRNA_2 + 27 GDP C10H12N5O11P2 + 81 H+ + 27 leuU_tRNA + 81 Phosphate + 27 rib_70 | several | - | - | -
tl_term_b3733_16_rib1 | 16 RF1_mono + 16 RF3_mono.GDP + 16 Rrf_mono + rib_70_elo2_b3733_16_cplx ⇌ tl_term_b3733_16_rib_cplx | several | - | - | -
tl_term_b3733_16_rib2 | 16 GTP C10H12N5O14P3 + 32 H2O + tl_term_b3733_16_rib_cplx → 16 EF-G.GDP + 16 EF-Tu.GDP + 16 RF1_mono_inact + 16 RF3_mono.GDP_inact + 16 Rrf_mono_inact + 16 b3733 [aa] + b3733_mRNA_2 + 16 GDP C10H12N5O11P2 + 48 H+ + 48 Phosphate + 16 rib_70 + 16 val3_tRNA | several | - | - | -
b3733_CONV2 | b3733_mRNA_2 → b3733_mRNA_1 | several | - | - | -
tl_term_b3733_16_rib_RF2_1 | 16 RF2_mono + 16 RF3_mono.GDP + 16 Rrf_mono + rib_70_elo2_b3733_16_cplx ⇌ tl_term_b3733_16_rib_cplx2 | several | - | - | -
tl_term_b3733_16_rib_RF2_2 | 16 GTP C10H12N5O14P3 + 32 H2O + tl_term_b3733_16_rib_cplx2 → 16 EF-G.GDP + 16 EF-Tu.GDP + 16 RF2_mono_inact + 16 RF3_mono.GDP_inact + 16 Rrf_mono_inact + 16 b3733 [aa] + b3733_mRNA_2 + 16 GDP C10H12N5O11P2 + 48 H+ + 48 Phosphate + 16 rib_70 + 16 val3_tRNA | several | - | - | -
tl_term_b3733_1_rib1 | RF1_mono + RF3_mono.GDP + Rrf_mono + rib_70_elo2_b3733_1_cplx ⇌ tl_term_b3733_1_rib_cplx | several | - | - | -
tl_term_b3733_1_rib2 | GTP C10H12N5O14P3 + 2 H2O + tl_term_b3733_1_rib_cplx → EF-G.GDP + EF-Tu.GDP + RF1_mono_inact + RF3_mono.GDP_inact + Rrf_mono_inact + b3733 [aa] + b3733_mRNA_2 + GDP C10H12N5O11P2 + 3 H+ + 3 Phosphate + rib_70 + val3_tRNA | several | - | - | -
tl_term_b3733_1_rib_RF2_1 | RF2_mono + RF3_mono.GDP + Rrf_mono + rib_70_elo2_b3733_1_cplx ⇌ tl_term_b3733_1_rib_cplx2 | several | - | - | -
tl_term_b3733_1_rib_RF2_2 | GTP C10H12N5O14P3 + 2 H2O + tl_term_b3733_1_rib_cplx2 → EF-G.GDP + EF-Tu.GDP + RF2_mono_inact + RF3_mono.GDP_inact + Rrf_mono_inact + b3733 [aa] + b3733_mRNA_2 + GDP C10H12N5O11P2 + 3 H+ + 3 Phosphate + rib_70 + val3_tRNA | several | - | - | -
tl_term_b3733_8_rib1 | 8 RF1_mono + 8 RF3_mono.GDP + 8 Rrf_mono + rib_70_elo2_b3733_8_cplx ⇌ tl_term_b3733_8_rib_cplx | several | - | - | -
tl_term_b3733_8_rib2 | 8 GTP C10H12N5O14P3 + 16 H2O + tl_term_b3733_8_rib_cplx → 8 EF-G.GDP + 8 EF-Tu.GDP + 8 RF1_mono_inact + 8 RF3_mono.GDP_inact + 8 Rrf_mono_inact + 8 b3733 [aa] + b3733_mRNA_2 + 8 GDP C10H12N5O11P2 + 24 H+ + 24 Phosphate + 8 rib_70 + 8 val3_tRNA | several | - | - | -
tl_term_b3733_8_rib_RF2_1 | 8 RF2_mono + 8 RF3_mono.GDP + 8 Rrf_mono + rib_70_elo2_b3733_8_cplx ⇌ tl_term_b3733_8_rib_cplx2 | several | - | - | -
tl_term_b3733_8_rib_RF2_2 | 8 GTP C10H12N5O14P3 + 16 H2O + tl_term_b3733_8_rib_cplx2 → 8 EF-G.GDP + 8 EF-Tu.GDP + 8 RF2_mono_inact + 8 RF3_mono.GDP_inact + 8 Rrf_mono_inact + 8 b3733 [aa] + b3733_mRNA_2 + 8 GDP C10H12N5O11P2 + 24 H+ + 24 Phosphate + 8 rib_70 + 8 val3_tRNA | several | - | - | -
tl_term_b3734_15_rib1 | 15 RF1_mono + 15 RF3_mono.GDP + 15 Rrf_mono + rib_70_elo2_b3734_15_cplx ⇌ tl_term_b3734_15_rib_cplx | several | - | - | -
tl_term_b3734_15_rib2 | 15 GTP C10H12N5O14P3 + 30 H2O + tl_term_b3734_15_rib_cplx → 15 EF-G.GDP + 15 EF-Tu.GDP + 15 RF1_mono_inact + 15 RF3_mono.GDP_inact + 15 Rrf_mono_inact + 15 b3734 [aa] + b3734_mRNA_2 + 15 GDP C10H12N5O11P2 + 45 H+ + 45 Phosphate + 15 rib_70 + 15 trpT_tRNA | several | - | - | -
b3734_CONV2 | b3734_mRNA_2 → b3734_mRNA_1 | several | - | - | -
tl_term_b3734_15_rib_RF2_1 | 15 RF2_mono + 15 RF3_mono.GDP + 15 Rrf_mono + rib_70_elo2_b3734_15_cplx ⇌ tl_term_b3734_15_rib_cplx2 | several | - | - | -
tl_term_b3734_15_rib_RF2_2 | 15 GTP C10H12N5O14P3 + 30 H2O + tl_term_b3734_15_rib_cplx2 → 15 EF-G.GDP + 15 EF-Tu.GDP + 15 RF2_mono_inact + 15 RF3_mono.GDP_inact + 15 Rrf_mono_inact + 15 b3734 [aa] + b3734_mRNA_2 + 15 GDP C10H12N5O11P2 + 45 H+ + 45 Phosphate + 15 rib_70 + 15 trpT_tRNA | several | - | - | -
tl_term_b3734_1_rib1 | RF1_mono + RF3_mono.GDP + Rrf_mono + rib_70_elo2_b3734_1_cplx ⇌ tl_term_b3734_1_rib_cplx | several | - | - | -
tl_term_b3734_1_rib2 | GTP C10H12N5O14P3 + 2 H2O + tl_term_b3734_1_rib_cplx → EF-G.GDP + EF-Tu.GDP + RF1_mono_inact + RF3_mono.GDP_inact + Rrf_mono_inact + b3734 [aa] + b3734_mRNA_2 + GDP C10H12N5O11P2 + 3 H+ + 3 Phosphate + rib_70 + trpT_tRNA | several | - | - | -
tl_term_b3734_1_rib_RF2_1 | RF2_mono + RF3_mono.GDP + Rrf_mono + rib_70_elo2_b3734_1_cplx ⇌ tl_term_b3734_1_rib_cplx2 | several | - | - | -
tl_term_b3734_1_rib_RF2_2 | GTP C10H12N5O14P3 + 2 H2O + tl_term_b3734_1_rib_cplx2 → EF-G.GDP + EF-Tu.GDP + RF2_mono_inact + RF3_mono.GDP_inact + Rrf_mono_inact + b3734 [aa] + b3734_mRNA_2 + GDP C10H12N5O11P2 + 3 H+ + 3 Phosphate + rib_70 + trpT_tRNA | several | - | - | -
tl_term_b3734_30_rib1 | 30 RF1_mono + 30 RF3_mono.GDP + 30 Rrf_mono + rib_70_elo2_b3734_30_cplx ⇌ tl_term_b3734_30_rib_cplx | several | - | - | -
tl_term_b3734_30_rib2 | 30 GTP C10H12N5O14P3 + 60 H2O + tl_term_b3734_30_rib_cplx → 30 EF-G.GDP + 30 EF-Tu.GDP + 30 RF1_mono_inact + 30 RF3_mono.GDP_inact + 30 Rrf_mono_inact + 30 b3734 [aa] + b3734_mRNA_2 + 30 GDP C10H12N5O11P2 + 90 H+ + 90 Phosphate + 30 rib_70 + 30 trpT_tRNA | several | - | - | -
tl_term_b3734_30_rib_RF2_1 | 30 RF2_mono + 30 RF3_mono.GDP + 30 Rrf_mono + rib_70_elo2_b3734_30_cplx ⇌ tl_term_b3734_30_rib_cplx2 | several | - | - | -
tl_term_b3734_30_rib_RF2_2 | 30 GTP C10H12N5O14P3 + 60 H2O + tl_term_b3734_30_rib_cplx2 → 30 EF-G.GDP + 30 EF-Tu.GDP + 30 RF2_mono_inact + 30 RF3_mono.GDP_inact + 30 Rrf_mono_inact + 30 b3734 [aa] + b3734_mRNA_2 + 30 GDP C10H12N5O11P2 + 90 H+ + 90 Phosphate + 30 rib_70 + 30 trpT_tRNA | several | - | - | -
tl_term_b3735_10_rib1 | 10 RF1_mono + 10 RF3_mono.GDP + 10 Rrf_mono + rib_70_elo2_b3735_10_cplx ⇌ tl_term_b3735_10_rib_cplx | several | - | - | -
tl_term_b3735_10_rib2 | 10 GTP C10H12N5O14P3 + 20 H2O + tl_term_b3735_10_rib_cplx → 10 EF-G.GDP + 10 EF-Tu.GDP + 10 RF1_mono_inact + 10 RF3_mono.GDP_inact + 10 Rrf_mono_inact + 10 b3735 [aa] + b3735_mRNA_2 + 10 GDP C10H12N5O11P2 + 30 H+ + 30 Phosphate + 10 rib_70 + 10 ser2_tRNA | several | - | - | -
b3735_CONV2 | b3735_mRNA_2 → b3735_mRNA_1 | several | - | - | -
tl_term_b3735_10_rib_RF2_1 | 10 RF2_mono + 10 RF3_mono.GDP + 10 Rrf_mono + rib_70_elo2_b3735_10_cplx ⇌ tl_term_b3735_10_rib_cplx2 | several | - | - | -
tl_term_b3735_10_rib_RF2_2 | 10 GTP C10H12N5O14P3 + 20 H2O + tl_term_b3735_10_rib_cplx2 → 10 EF-G.GDP + 10 EF-Tu.GDP + 10 RF2_mono_inact + 10 RF3_mono.GDP_inact + 10 Rrf_mono_inact + 10 b3735 [aa] + b3735_mRNA_2 + 10 GDP C10H12N5O11P2 + 30 H+ + 30 Phosphate + 10 rib_70 + 10 ser2_tRNA | several | - | - | -
tl_term_b3735_1_rib1 | RF1_mono + RF3_mono.GDP + Rrf_mono + rib_70_elo2_b3735_1_cplx ⇌ tl_term_b3735_1_rib_cplx | several | - | - | -
tl_term_b3735_1_rib2 | GTP C10H12N5O14P3 + 2 H2O + tl_term_b3735_1_rib_cplx → EF-G.GDP + EF-Tu.GDP + RF1_mono_inact + RF3_mono.GDP_inact + Rrf_mono_inact + b3735 [aa] + b3735_mRNA_2 + GDP C10H12N5O11P2 + 3 H+ + 3 Phosphate + rib_70 + ser2_tRNA | several | - | - | -
tl_term_b3735_1_rib_RF2_1 | RF2_mono + RF3_mono.GDP + Rrf_mono + rib_70_elo2_b3735_1_cplx ⇌ tl_term_b3735_1_rib_cplx2 | several | - | - | -
tl_term_b3735_1_rib_RF2_2 | GTP C10H12N5O14P3 + 2 H2O + tl_term_b3735_1_rib_cplx2 → EF-G.GDP + EF-Tu.GDP + RF2_mono_inact + RF3_mono.GDP_inact + Rrf_mono_inact + b3735 [aa] + b3735_mRNA_2 + GDP C10H12N5O11P2 + 3 H+ + 3 Phosphate + rib_70 + ser2_tRNA | several | - | - | -
tl_term_b3735_5_rib1 | 5 RF1_mono + 5 RF3_mono.GDP + 5 Rrf_mono + rib_70_elo2_b3735_5_cplx ⇌ tl_term_b3735_5_rib_cplx | several | - | - | -
tl_term_b3735_5_rib2 | 5 GTP C10H12N5O14P3 + 10 H2O + tl_term_b3735_5_rib_cplx → 5 EF-G.GDP + 5 EF-Tu.GDP + 5 RF1_mono_inact + 5 RF3_mono.GDP_inact + 5 Rrf_mono_inact + 5 b3735 [aa] + b3735_mRNA_2 + 5 GDP C10H12N5O11P2 + 15 H+ + 15 Phosphate + 5 rib_70 + 5 ser2_tRNA | several | - | - | -